# Carbon fixation in photosynthetic organisms - Oceanimonas sp. AH20CE76
KEGG pathway ocj00710
Organism: Oceanimonas sp. AH20CE76 (Prokaryotes > Bacteria > other Gammaproteobacteria > Oceanimonas)
Genes are placed on KEGG's reference pathway by orthology. The organism may not use every step.
Only part of this genome's gene assignments is listed here.
Class: Metabolism > Energy metabolism

CAM (Crassulacean acid metabolism), dark (module M00168, complete in this genome)
1. Phosphoenolpyruvate + CO2 => Oxaloacetate. Orthophosphate + Oxaloacetate <=> H2O + Phosphoenolpyruvate + CO2 (R00345, EC 4.1.1.31). Catalysed by phosphoenolpyruvate carboxylase: ppc (N2M06_01510).
2. Oxaloacetate => (S)-Malate. (S)-Malate + NAD+ <=> Oxaloacetate + NADH + H+ (R00342, EC 1.1.1.37). Catalysed by malate dehydrogenase: mdh (N2M06_03355).

Further reactions
D-Glyceraldehyde 3-phosphate <=> Glycerone phosphate (R01015, EC 5.3.1.1). Catalysed by triosephosphate isomerase (TIM): tpiA (N2M06_07460).
D-Fructose 1,6-bisphosphate => D-Fructose 6-phosphate. D-Fructose 1,6-bisphosphate + H2O <=> D-Fructose 6-phosphate + Orthophosphate (R00762, EC 3.1.3.11). Catalysed by fructose-1,6-bisphosphatase II: glpX (N2M06_15350); fructose-1,6-bisphosphatase I: fbp (N2M06_09020).
D-Fructose 6-phosphate + D-Glyceraldehyde 3-phosphate <=> D-Erythrose 4-phosphate + D-Xylulose 5-phosphate (R01067, EC 2.2.1.1). Catalysed by transketolase: tkt (N2M06_05885).
D-Erythrose 4-phosphate + D-Fructose 6-phosphate => Sedoheptulose 7-phosphate + D-Glyceraldehyde 3-phosphate. Sedoheptulose 7-phosphate + D-Glyceraldehyde 3-phosphate <=> D-Erythrose 4-phosphate + D-Fructose 6-phosphate (R08575, EC 2.2.1.2). Catalysed by transaldolase: tal (N2M06_05395).
Sedoheptulose 7-phosphate + D-Glyceraldehyde 3-phosphate <=> D-Ribose 5-phosphate + D-Xylulose 5-phosphate (R01641, EC 2.2.1.1). Catalysed by transketolase: tkt.
D-Ribose 5-phosphate <=> D-Ribulose 5-phosphate (R01056, EC 5.3.1.6). Catalysed by ribose 5-phosphate isomerase A: rpiA (N2M06_10395).
Oxaloacetate => Phosphoenolpyruvate. ATP + Oxaloacetate <=> ADP + Phosphoenolpyruvate + CO2 (R00341, EC 4.1.1.49). Catalysed by phosphoenolpyruvate carboxykinase (ATP): pckA (N2M06_14905).

Modules complete in this genome
CAM (Crassulacean acid metabolism), dark (M00168)
